Glycine, serine and threonine metabolism in Lacticaseibacillus rhamnosus GG
Subsystem of Lactobacillus rhamnosus GG (Tjmoutinho/Lactobacillus), a genome-scale metabolic model of Lacticaseibacillus rhamnosus GG. It holds 20 reactions and 22 genes.
The model file names no subsystems; reactions are grouped by the subsystem or pathway that their identifiers have in BiGG, VMH, KEGG or MetaCyc, so a group may be only a fragment of its pathway.

- ATP + L-Aspartate <-> ADP + 4-Phospho-L-aspartate in the cytosol. ATP:L-aspartate 4-phosphotransferase (EC 2.7.2.4), encoded by 568703_._9_._peg_._108 or 568703_._9_._peg_._2048.
- NADPH + H+ + 4-Phospho-L-aspartate -> NADP + Phosphate + L-Aspartate4-semialdehyde in the cytosol. L-Aspartate-4-semialdehyde:NADP+ oxidoreductase (phosphorylating) (EC 1.2.1.11), encoded by 568703_._9_._peg_._110 or 568703_._9_._peg_._110.
- NAD + L-Homoserine <-> NADH + H+ + L-Aspartate4-semialdehyde in the cytosol. L-Homoserine:NAD+ oxidoreductase (EC 1.1.1.3), encoded by 568703_._9_._peg_._2047 or 568703_._9_._peg_._2047.
- NADP + L-Homoserine <-> NADPH + H+ + L-Aspartate4-semialdehyde in the cytosol. L-Homoserine:NADP+ oxidoreductase (EC 1.1.1.3), encoded by 568703_._9_._peg_._2047 or 568703_._9_._peg_._2047.
- ATP + Glycerate <-> ADP + H+ + 3-Phosphoglycerate in the cytosol. ATP:(R)-glycerate 3-phosphotransferase (EC 2.7.1.31), encoded by 568703_._9_._peg_._567.
- NAD + 3-Phosphoglycerate <-> NADH + H+ + 3-Phosphonooxypyruvate in the cytosol. 3-Phospho-D-glycerate:NAD+ 2-oxidoreductase (EC 1.1.1.95), encoded by 568703_._9_._peg_._1398.
- NADP + Glycerate <-> NADPH + H+ + Hydroxypyruvate in the cytosol. D-Glycerate:NADP+ 2-oxidoreductase (EC 1.1.1.79, 1.1.1.81), encoded by 568703_._9_._peg_._217 or 568703_._9_._peg_._217.
- NAD + Glycerate <-> NADH + H+ + Hydroxypyruvate in the cytosol. D-Glycerate:NAD+ 2-oxidoreductase (EC 1.1.1.26, 1.1.1.29, 1.1.1.81), encoded by 568703_._9_._peg_._217 or 568703_._9_._peg_._217 or 568703_._9_._peg_._217.
- ATP + L-Homoserine <-> ADP + H+ + O-Phospho-L-homoserine in the cytosol. ATP:L-homoserine O-phosphotransferase (EC 2.7.1.39), encoded by 568703_._9_._peg_._2045.
- H2O + O-Phospho-L-homoserine -> Phosphate + L-Threonine in the cytosol. O-phospho-L-homoserine phosphate-lyase (adding water;L-threonine-forming) (EC 4.2.3.1, 4.2.99.2), encoded by 568703_._9_._peg_._2046.
- NADP + Choline <-> NADPH + H+ + Betaine aldehyde in the cytosol. rxn12191 (EC 1.1.1.-, 1.1.1.1), encoded by 568703_._9_._peg_._2553 or 568703_._9_._peg_._720.
- NAD + Choline <-> NADH + H+ + Betaine aldehyde in the cytosol. choline dehydrogenase (EC 1.1.1.1), encoded by 568703_._9_._peg_._2553 or 568703_._9_._peg_._720.
- H2O + Cystathionine -> NH3 + L-Cysteine + 2-Oxobutyrate in the cytosol. L-cystathionine cysteine-lyase (deaminating; 2-oxobutanoate-forming) (EC 4.4.1.1), encoded by 568703_._9_._peg_._545.
- S-Adenosyl-homocysteine + H+ + Sarcosine -> S-Adenosyl-L-methionine + Glycine in the cytosol. S-Adenosyl-L-methionine:glycine N-methyltransferase (EC 2.1.1.156, 2.1.1.162, 2.1.1.20), no gene assigned.
- H2O + Glycine + 5-10-Methylenetetrahydrofolate <-> L-Serine + Tetrahydrofolate in the cytosol. 5,10-Methylenetetrahydrofolate:glycine hydroxymethyltransferase (EC 2.1.2.1), encoded by 568703_._9_._peg_._1098.
- L-Serine -> NH3 + Pyruvate in the cytosol. L-serine ammonia-lyase (EC 4.2.1.13, 4.3.1.17, 4.3.1.19), encoded by 568703_._9_._peg_._1138 and 568703_._9_._peg_._1139.
- L-Serine + Indoleglycerol phosphate -> H2O + L-Tryptophan + Glyceraldehyde3-phosphate in the cytosol. L-serine hydro-lyase [adding 1-C-(indol-3-yl)glycerol 3-phosphate; L-tryptophan and glyceraldehyde-3-phosphate-forming] (EC 4.2.1.20), encoded by 568703_._9_._peg_._94 and 568703_._9_._peg_._95.
- Tetrahydrofolate + S-Aminomethyldihydrolipoylprotein -> NH3 + 5-10-Methylenetetrahydrofolate + Dihydrolipolprotein in the cytosol. S-aminomethyldihydrolipoylprotein:(6S)-tetrahydrofolate aminomethyltransferase (ammonia-forming) (EC 2.1.2.10), encoded by 568703_._9_._peg_._1114 or 568703_._9_._peg_._1710.
- NAD + Dihydrolipolprotein <-> NADH + H+ + Lipoylprotein in the cytosol. dihydrolipoylprotein:NAD+ oxidoreductase (EC 1.8.1.4), encoded by 568703_._9_._peg_._1114 or 568703_._9_._peg_._1114.
- Glycine + L-Arginine <-> Ornithine + Glycocyamine in the cytosol. L-Arginine:glycine amidinotransferase (EC 2.1.4.1), encoded by 568703_._9_._peg_._2576 or 568703_._9_._peg_._381 or 568703_._9_._peg_._400.

Genes: 568703_._9_._peg_._1138, 568703_._9_._peg_._1139, 568703_._9_._peg_._1114, 568703_._9_._peg_._108, 568703_._9_._peg_._2048, 568703_._9_._peg_._567, 568703_._9_._peg_._1098, 568703_._9_._peg_._2047, 568703_._9_._peg_._110, 568703_._9_._peg_._217, 568703_._9_._peg_._2045, 568703_._9_._peg_._2576, 568703_._9_._peg_._381, 568703_._9_._peg_._400, 568703_._9_._peg_._2553, 568703_._9_._peg_._720, 568703_._9_._peg_._2046, 568703_._9_._peg_._1398, 568703_._9_._peg_._1710, 568703_._9_._peg_._545, 568703_._9_._peg_._94, 568703_._9_._peg_._95